One subsystem of SRR9275259.asm1 (Gibbons-Lab/2021_microbiome_course_data), a genome-scale metabolic model of an organism or community that the file does not name: 4 reactions and 3 genes.
The model file names no subsystems; reactions are grouped by the subsystem or pathway that their identifiers have in BiGG, VMH, KEGG or MetaCyc, so a group may be only a fragment of its pathway.

1. Salicin 6-phosphate glucohydrolase
   H2O + Salicin 6-phosphate <-> 2-(Hydroxymethyl)phenol + Beta D glucose 6 phosphate  (cytosol)
   Genes: k141_1617_69

2. Acetolactate synthase, EC 2.2.1.6
   H+ + Pyruvate + Thiamine diphosphate -> CO2 + Hydroxy ethyl Thiamin diphosphate  (cytosol)
   Genes: k141_947_16

3. Glyceraldehyde-3-phosphate dehydrogenase
   Glyceraldehyde 3-phosphate + NAD+ + Phosphate -> 3-Phospho-D-glyceroyl phosphate + NADH + H+  (cytosol)
   Genes: k141_1464_202

4. D-ribulokinase (reversible)
   ATP + D-Ribulose -> ADP + D-Ribulose 5-phosphate + H+  (cytosol)

Subsystem: Energy Production and Conversion